One subsystem of output_orthofinder_from_ec042 (PaulineGHG/aucomana), a genome-scale metabolic model of an organism or community that the file does not name: 4 reactions and 2 genes.

1. bifunctional FolC protein [includes: folylpolyglutamate synthase; dihydrofolate synthase]
   ATP + a tetrahydrofolate + L-glutamate -> a tetrahydrofolate + ADP + phosphate  (cytosol)
   Genes: c2860

2. serine hydroxymethyltransferase
   L-serine + a tetrahydrofolate <-> a 5,10-methylenetetrahydrofolate + glycine + H2O  (cytosol)
   Genes: c3073

3. bifunctional FolC protein [includes: folylpolyglutamate synthase; dihydrofolate synthase]
   a 5,10-methylenetetrahydrofolate + L-glutamate + ATP -> a 5,10-methylenetetrahydrofolate + ADP + phosphate  (cytosol)
   Genes: c2860

4. bifunctional FolC protein [includes: folylpolyglutamate synthase; dihydrofolate synthase]
   an N10-formyltetrahydrofolate + L-glutamate + ATP -> an N10-formyltetrahydrofolate + ADP + phosphate  (cytosol)
   Genes: c2860

Subsystem: folate polyglutamylation